One subsystem of KBase model GCF_000023065.1, a genome-scale metabolic model of Tolumonas auensis DSM 9187: 12 reactions and 22 genes.
The model file names no subsystems; reactions are grouped by the subsystem or pathway that their identifiers have in BiGG, VMH, KEGG or MetaCyc, so a group may be only a fragment of its pathway.

1. (S)-Malate:(acceptor) oxidoreductase, EC 1.1.5.4
   FAD + H+ + L-Malate <=> Oxaloacetate + FADH2  (cytosol)
   Genes: TOLA_RS07700

2. phosphate:oxaloacetate carboxy-lyase (adding phosphate;phosphoenolpyruvate-forming), EC 4.1.1.31
   Phosphate + Oxaloacetate + H+ <=> H2O + CO2 + Phosphoenolpyruvate  (cytosol)
   Genes: TOLA_RS00485

3. oxaloacetate carboxy-lyase (pyruvate-forming), EC 1.1.1.38, 1.1.1.40, 4.1.1.112
   Oxaloacetate + H+ => CO2 + Pyruvate  (cytosol)
   Genes: TOLA_RS02095 or TOLA_RS02100 or TOLA_RS02105

4. (R)-Lactate:ferricytochrome-c 2-oxidoreductase, EC 1.1.2.4
   2 Cytochrome c3+ + D-Lactate <=> Pyruvate + 2 H+ + 2 Cytochrome c2+  (cytosol)
   Genes: TOLA_RS07830

5. ATP:pyruvate,water phosphotransferase, EC 2.7.9.2
   H2O + ATP + Pyruvate => Phosphate + AMP + Phosphoenolpyruvate + 3 H+  (cytosol)
   Genes: TOLA_RS06730 and TOLA_RS09610

6. (R)-Lactate:NAD+ oxidoreductase, EC 1.1.1.28
   NAD + D-Lactate <=> NADH + Pyruvate + H+  (cytosol)
   Genes: TOLA_RS07830

7. (S)-Lactate:ferricytochrome-c 2-oxidoreductase, EC 1.1.2.3
   2 Cytochrome c3+ + L-Lactate <=> Pyruvate + 2 H+ + 2 Cytochrome c2+  (cytosol)
   Genes: TOLA_RS08895

8. Acetyl-CoA:formate C-acetyltransferase, EC 2.3.1.54
   Acetyl-CoA + Formate <=> CoA + Pyruvate  (cytosol)
   Genes: (TOLA_RS04585 and TOLA_RS04520 and TOLA_RS11705 and TOLA_RS09665) or (TOLA_RS04515 and TOLA_RS09660 and TOLA_RS11710)

9. Acetyl phosphate phosphohydrolase, EC 3.6.1.7
   H2O + Acetylphosphate => Phosphate + Acetate + H+  (cytosol)
   Genes: TOLA_RS00675

10. (S)-Malate:NADP+ oxidoreductase(oxaloacetate-decarboxylating), EC 1.1.1.40
   NADP + L-Malate => NADPH + CO2 + Pyruvate  (cytosol)
   Genes: TOLA_RS01140 and TOLA_RS02500

11. (R)-S-Lactoylglutathione hydrolase, EC 3.1.2.6
   H2O + (R)-S-Lactoylglutathione => GSH + H+ + D-Lactate  (cytosol)
   Genes: TOLA_RS04670

12. (R)-S-Lactoylglutathione methylglyoxal-lyase (isomerizing), EC 4.4.1.5
   (R)-S-Lactoylglutathione <=> GSH + 2-Oxopropanal  (cytosol)
   Genes: TOLA_RS07360 and TOLA_RS06650

Subsystem: Pyruvate metabolism